Path2Models BMID000000141884: Stilbenoid, diarylheptanoid and gingerol biosynthesis
Organism: Mycobacterium paratuberculosis (strain ATCC BAA-968 / K-10)
1 reaction and 11 genes.
The model assigns no subsystems; reactions are grouped by the KEGG pathway of their KEGG reaction, so a group may be only a fragment of its pathway. Arrows are two-way because the pipeline did not curate directions.

reaction | equation | compartment | EC | gene rule | PMID
R04257 | piceatannol ⇌ trans-resveratrol | intracellular | 1.14.-.- | MAP0009 or MAP0344c or MAP0600c or MAP0612 or MAP1373c or MAP1503c or MAP1603c or MAP2015 or MAP2518 or MAP3109 or MAP3553 | -